One subsystem of refData_noConstraints (opencobra/cobratoolbox), a genome-scale metabolic model of Homo sapiens: 869 reactions and 91 genes (part 1 of 6).

- CoA + 3-Oxooctadecanoyl-CoA → Acetyl-CoA + Palmitoyl-CoA (n-C16:0CoA) in the peroxisome. acetyl-CoA acyltransferase (hexadecanoyl-CoA), peroxisomal (EC 2.3.1.16), encoded by ACAA1. PMID 1679347.
- Acetyl-CoA + L-Carnitine ⇌ CoA + O-acetylcarnitine in the peroxisome. carnitine O-acetyltransferase, reverse direction, peroxisomal (EC 2.3.1.7), encoded by CRAT. PMID 7829107.
- CoA + 3-oxolinoleoyl-CoA ⇌ Acetyl-CoA + cis,cis-palmito-7,10-dienoyl-CoA in the peroxisome. RE1531 (EC 2.3.1.16), encoded by ACAA1. PMID 10407780, 7923814, 9568246, 9920399.
- FAD + cis,cis-palmito-7,10-dienoyl-CoA ⇌ FADH2 + trans,cis,cis-2,7,10-hexadecatrienoyl-CoA in the peroxisome. RE1517 (EC 1.3.99.13), encoded by (ACOX1) or (ACOX3). PMID 10407780, 11356167, 8973539.
- H2O + trans,cis,cis-2,7,10-hexadecatrienoyl-CoA ⇌ (3S)-3-hydroxy-cis,cis-palmito-7,10-dienoyl-CoA in the peroxisome. RE1522 (EC 4.2.1.17), encoded by EHHADH. PMID 10407780, 7775433, 7923814, 9568246, 9920399.
- NAD+ + (3S)-3-hydroxy-cis,cis-palmito-7,10-dienoyl-CoA ⇌ H+ + NADH + 3-oxo-cis,cis-7,10-hexadecadienoyl-CoA in the peroxisome. RE1525 (EC 1.1.1.35), encoded by (HSD17B4) or (EHHADH). PMID 10407780, 7775433.
- CoA + 3-oxo-cis,cis-7,10-hexadecadienoyl-CoA ⇌ Acetyl-CoA + cis,cis-myristo-5,8-dienoyl-CoA in the peroxisome. RE1532 (EC 2.3.1.16), encoded by ACAA1. PMID 10407780, 7775433, 7923814, 9568246, 9920399.
- FAD + cis,cis-myristo-5,8-dienoyl-CoA ⇌ FADH2 + trans-2-cis,cis-5,8-tetradecatrienoyl-CoA in the peroxisome. RE1518 (EC 1.3.99.13), encoded by (ACOX1) or (ACOX3). PMID 10407780, 11356167, 8973539.
- H2O + trans-2-cis,cis-5,8-tetradecatrienoyl-CoA ⇌ 3(S)-hydroxy-5Z,8Z-tetradecadienoyl-CoA in the peroxisome. RE1521 (EC 4.2.1.17), encoded by EHHADH. PMID 10407780, 7923814, 9568246, 9920399.
- NAD+ + 3(S)-hydroxy-5Z,8Z-tetradecadienoyl-CoA ⇌ H+ + NADH + 3-oxo-cis,cis-5,8-tetradecadienoyl-CoA in the peroxisome. RE1526 (EC 1.1.1.35), encoded by (HSD17B4) or (EHHADH). PMID 11451959.
- CoA + 3-oxo-cis,cis-5,8-tetradecadienoyl-CoA ⇌ Acetyl-CoA + cis,cis-3,6-Dodecadienoyl-CoA in the peroxisome. RE1533 (EC 2.3.1.16), encoded by ACAA1. PMID 10407780, 7923814, 9568246, 9920399.
- cis,cis-3,6-Dodecadienoyl-CoA ⇌ trans,cis-Lauro-2,6-dienoyl-CoA in the peroxisome. RE1573 (EC 5.3.3.8), encoded by (ECI2) or (EHHADH). PMID 10407780.
- H2O + trans,cis-Lauro-2,6-dienoyl-CoA ⇌ (3S)-3-hydroxydodec-cis-6-enoyl-CoA in the peroxisome. RE1520 (EC 4.2.1.17), encoded by EHHADH. PMID 10407780, 7923814, 9568246, 9920399.
- NAD+ + (3S)-3-hydroxydodec-cis-6-enoyl-CoA ⇌ H+ + NADH + 3-oxolaur-6-cis-enoyl-CoA in the peroxisome. RE1527, encoded by (HSD17B4) or (EHHADH).
- CoA + 3-oxolaur-6-cis-enoyl-CoA ⇌ Acetyl-CoA + cis-deca-4-enoyl-CoA in the peroxisome. RE1534 (EC 2.3.1.16), encoded by ACAA1. PMID 10407780, 7923814, 9568246, 9920399.
- FAD + cis-deca-4-enoyl-CoA ⇌ FADH2 + trans,cis-deca-2,4-dienoyl-CoA in the peroxisome. RE1519 (EC 1.3.99.13), encoded by (ACOX1) or (ACOX3). PMID 10407780, 11356167, 8973539.
- H+ + NADPH + trans,cis-deca-2,4-dienoyl-CoA ⇌ NADP+ + trans-3-decenoyl-CoA in the peroxisome. RE3627 (EC 1.1.1.35), encoded by (HSD17B4) or (EHHADH). PMID 11356164, 7775433.
- CoA + 3-oxopalmitoleoyl-CoA ⇌ Acetyl-CoA + cis-myrist-7-enoyl-CoA in the peroxisome. RE2916 (EC 2.3.1.16), encoded by ACAA1. PMID 7923814, 9568246, 9920399.
- FAD + cis-myrist-7-enoyl-CoA ⇌ FADH2 + trans,cis-myristo-2,7-dienoyl-CoA in the peroxisome. RE2914 (EC 1.3.99.3), encoded by (ACOX1) or (ACOX3). PMID 1047780, 11135616, 8973539.
- H2O + trans,cis-myristo-2,7-dienoyl-CoA ⇌ cis-(3S)-hydroxytetradec-7-enoyl-CoA in the peroxisome. RE2920 (EC 4.2.1.17), encoded by EHHADH. PMID 10407780, 7923814, 9568246, 9920399.
- NAD+ + cis-(3S)-hydroxytetradec-7-enoyl-CoA ⇌ H+ + NADH + 3-oxomyrist-7-enoyl-CoA in the peroxisome. RE2909 (EC 1.1.1.35), encoded by (HSD17B4) or (EHHADH). PMID 11427448, 7923814, 8319713, 9920399.
- CoA + 3-oxomyrist-7-enoyl-CoA ⇌ Acetyl-CoA + cis-laur-5-enoyl-CoA in the peroxisome. RE2917 (EC 2.3.1.16), encoded by ACAA1. PMID 7923814, 9568246, 9920399.
- FADH2 + trans,cis-dodeca-2,5-dienoyl-CoA ⇌ FAD + cis-laur-5-enoyl-CoA in the peroxisome. RE2915 (EC 1.3.99.3), encoded by (ACOX1) or (ACOX3). PMID 1047780, 11135616, 8973539.
- CoA + 3-oxo-dihomo-gama-linolenoyl-CoA ⇌ Acetyl-CoA + gamma-linolenoyl-CoA(4-) in the peroxisome. RE2988 (EC 2.3.1.16), encoded by ACAA1. PMID 10407780, 7775433.
- CoA + 3-oxo-6Z,9Z,12Z-octadecatrienoyl-CoA ⇌ Acetyl-CoA + 4Z,7Z,10Z-hexadecatrienoyl-CoA in the peroxisome. RE2989 (EC 2.3.1.16), encoded by ACAA1. PMID 10407780, 7775433.
- O2 + 4Z,7Z,10Z-hexadecatrienoyl-CoA → Hydrogen peroxide + 2E,4Z,7Z,10Z-hexadecatetraenoyl-CoA in the peroxisome. RE2994 (EC 1.3.3.6), encoded by (ACOX3) or (ACOX2) or (ACOX1). PMID 10407780, 7775433.
- H+ + NADPH + 2E,4Z,7Z,10Z-hexadecatetraenoyl-CoA ⇌ NADP+ + 3Z,7Z,10Z-hexadecatrienoyl-CoA in the peroxisome. RE2993 (EC 1.3.1.34), encoded by DECR2. PMID 10407780, 7775433.
- 3Z,7Z,10Z-hexadecatrienoyl-CoA ⇌ trans,cis,cis-2,7,10-hexadecatrienoyl-CoA in the peroxisome. RE2992 (EC 5.3.3.8), encoded by (ECI2) or (EHHADH). PMID 10407780, 7775433.
- CoA + 3-oxo-(4R,8R,12R)-trimethyl-tridecanoyl-CoA ⇌ Acetyl-CoA + (2R,6R,10R)-trimethyl-hendecanoyl-CoA in the peroxisome. RE3097 (EC 2.3.1.16), encoded by ACAA1. PMID 11060359.
- (2S,6R,10R)-trimethyl-hendecanoyl-CoA ⇌ (2R,6R,10R)-trimethyl-hendecanoyl-CoA in the peroxisome. RE3083 (EC 5.1.99.4), encoded by AMACR. PMID 11060359.
- CoA + 3-oxo-all-cis-6,9,12,15,18,21-tetracosahexaenoyl-CoA ⇌ Acetyl-CoA + docosa-4,7,10,13,16,19-all-cis-hexaenoyl-CoA in the peroxisome. RE3139 (EC 2.3.1.16), encoded by ACAA1. PMID 11734209.
- CoA + 3-oxo-all-cis-6,9,12,15,18-tetracosapentaenoyl-CoA ⇌ Acetyl-CoA + adrenoyl-CoA in the peroxisome. RE3158 (EC 2.3.1.16), encoded by ACAA1. PMID 11734209.
- 5 NAD+ + 5 CoA + 2 O2 + 5 H2O + gamma-linolenoyl-CoA(4-) → 5 H+ + 5 NADH + 5 Acetyl-CoA + Octanoyl-CoA (n-C8:0CoA) + 2 Hydrogen peroxide in the peroxisome. Beta oxidation of long chain fatty acid (EC 4.2.1.74), encoded by (HSD17B4 and ACAA1 and ACOX1) or (ACAA1 and ACOX1 and EHHADH) or (ACOX1 and HSD17B4 and ACAA1) or (ACOX1 and ACAA1 and EHHADH). _5 rounds of beta ox, 3 degrees loss of saturation -> only 2 fad oxidized to fadh2 - in peroxisome, no fad, 1ste set of beta-ox is by acyl-coa oxidase (passes electrons directly to o2 -> h2o2) peroxisomal (very long chain FA) c18:3,n-6 -> c8:0, 4 step FAO lumped for 2 rounds  also includes EC 1.1.1.35, 1.1.1.211, 1.3.3.6, 4.2.1.17, 4.2.1.74 NJ
- Octanoyl-CoA (n-C8:0CoA) + L-Carnitine → CoA + L-Octanoylcarnitine in the peroxisome. Octanoyl-CoA:L-carnitine O-octanoyltransferase EC:2.3.1.137, encoded by CROT. PMID 1735445, 1988962, 2355017, 6361812, 7892212.
- NAD+ + CoA + Octanoyl-CoA (n-C8:0CoA) + O2 + H2O → H+ + NADH + Acetyl-CoA + Hydrogen peroxide + Hexanoyl-CoA (n-C6:0CoA) in the peroxisome. fatty acid beta oxidation(C8-->C6)x, encoded by ACOX1 and EHHADH and HSD17B4 and ACAA1. PMID 11411544.
- NAD+ + CoA + O2 + H2O + Hexanoyl-CoA (n-C6:0CoA) → H+ + NADH + Acetyl-CoA + Hydrogen peroxide + Butanoyl-CoA in the peroxisome. fatty acid beta oxidation(C6-->C4)x, encoded by ACOX1 and EHHADH and HSD17B4 and ACAA1. PMID 11356164.
- O2 + gamma-linolenoyl-CoA(4-) → Hydrogen peroxide + 2E,6Z,9Z,12Z-octadecatetraenoyl-CoA in the peroxisome. RE2997 (EC 1.3.3.6), encoded by (ACOX3) or (ACOX2) or (ACOX1). PMID 10407780, 7775433.
- H2O + 2E,6Z,9Z,12Z-octadecatetraenoyl-CoA ⇌ 3(S)-hydroxy-6Z,9Z,12Z-octadecatrienoyl-CoA in the peroxisome. RE2990 (EC 4.2.1.17), encoded by EHHADH. PMID 10407780, 7775433.
- NAD+ + 3(S)-hydroxy-6Z,9Z,12Z-octadecatrienoyl-CoA ⇌ H+ + NADH + 3-oxo-6Z,9Z,12Z-octadecatrienoyl-CoA in the peroxisome. RE2991 (EC 1.1.1.35), encoded by (HSD17B4) or (EHHADH). PMID 10407780, 7775433.
- Palmitoyl-CoA (n-C16:0CoA) + O2 → Hydrogen peroxide + trans-Hexadec-2-enoyl-CoA in the peroxisome. acyl-CoA oxidase (hexadecanoyl-CoA), peroxisomal (EC 1.3.3.6), encoded by (ACOX1) or (ACOX1). PMID 7876265, 8159712.
- trans-Hexadec-2-enoyl-CoA + H2O → (S)-3-Hydroxyhexadecanoyl-CoA in the peroxisome. (S)-3-Hydroxyhexadecanoyl-CoA hydro-lyase Fatty acid elongation in mitochondria / Fatty acid metabolism EC:4.2.1.17, encoded by HADHA and EHHADH and ECHS1. PMID 8012501, 8188243.
- NAD+ + (S)-3-Hydroxyhexadecanoyl-CoA → H+ + NADH + 3-oxopalmitoyl-CoA(4-) in the peroxisome. (S)-3-Hydroxyhexadecanoyl-CoA:NAD+ oxidoreductase Fatty acid elongation in mitochondria / Fatty acid metabolism EC:1.1.1.35 EC:1.1.1.211, encoded by HADHA and EHHADH and HADH. PMID 10231530, 10329704, 1550553, 1651711, 7150615, 8188243, 8687463, 9553139.
- CoA + 3-oxopalmitoyl-CoA(4-) → Acetyl-CoA + Tetradecanoyl-CoA (n-C14:0CoA) in the peroxisome. acetyl-CoA acyltransferase (tetradecanoyl-CoA), peroxisomal (EC 2.3.1.16), encoded by ACAA1. PMID 1679347.
- Tetradecanoyl-CoA (n-C14:0CoA) + O2 → Hydrogen peroxide + trans-tetradec-2-enoyl-CoA(4-) in the peroxisome. EC:1.3.3.6, encoded by ACOX3 or ACOX1. PMID 17603022, 6240978, 7876265.
- H2O + trans-tetradec-2-enoyl-CoA(4-) → (S)-3-Hydroxytetradecanoyl-CoA in the peroxisome. (S)-3-Hydroxytetradecanoyl-CoA hydro-lyase Fatty acid elongation in mitochondria / Fatty acid metabolism EC:4.2.1.17, encoded by HADHA and EHHADH and ECHS1. PMID 8012501, 8188243.
- NAD+ + (S)-3-Hydroxytetradecanoyl-CoA → H+ + NADH + 3-Oxotetradecanoyl-CoA in the peroxisome. (S)-3-Hydroxytetradecanoyl-CoA:NAD+ oxidoreductase Fatty acid elongation in mitochondria / Fatty acid metabolism EC:1.1.1.35 EC:1.1.1.211, encoded by HADHA and EHHADH and HADH. PMID 10231530, 10329704, 1550553, 1651711, 7150615, 8188243, 8687463, 9553139.
- CoA + 3-Oxotetradecanoyl-CoA → Acetyl-CoA + Dodecanoyl-CoA (n-C12:0CoA) in the peroxisome. acetyl-CoA C-acetyltransferase (dodecanoyl), peroxisomal (EC 2.3.1.16), encoded by ACAA1. PMID 1679347.
- Dodecanoyl-CoA (n-C12:0CoA) + O2 → Hydrogen peroxide + trans-Dodec-2-enoyl-CoA in the peroxisome. EC:1.3.3.6, encoded by ACOX3 or ACOX1. PMID 17603022, 6240978, 7876265.
- H2O + trans-Dodec-2-enoyl-CoA → (S)-3-Hydroxydodecanoyl-CoA in the peroxisome. (S)-3-Hydroxydodecanoyl-CoA hydro-lyase Fatty acid elongation in mitochondria / Fatty acid metabolism EC:4.2.1.17, encoded by HADHA and EHHADH and ECHS1. PMID 8012501, 8188243.
- NAD+ + (S)-3-Hydroxydodecanoyl-CoA → H+ + NADH + 3-Oxododecanoyl-CoA in the peroxisome. (S)-3-Hydroxydodecanoyl-CoA:NAD+ oxidoreductase Fatty acid elongation in mitochondria / Fatty acid metabolism EC:1.1.1.211 EC:1.1.1.35, encoded by HADHA and EHHADH and HADH. PMID 10231530, 10329704, 1550553, 1651711, 7150615, 8188243, 8687463, 9553139.
- CoA + 3-Oxododecanoyl-CoA → Acetyl-CoA + Decanoyl-CoA (n-C10:0CoA) in the peroxisome. acetyl-CoA C-acyltransferase (decanoyl-CoA), peroxisomal (EC 2.3.1.16), encoded by ACAA1. PMID 1679347.
- Decanoyl-CoA (n-C10:0CoA) + O2 → Hydrogen peroxide + trans-dec-2-enoyl-CoA(4-) in the peroxisome. EC:1.3.3.6, encoded by ACOX3 or ACOX1. PMID 17603022, 6240978, 7876265.
- H2O + trans-dec-2-enoyl-CoA(4-) → (S)-Hydroxydecanoyl-CoA in the peroxisome. (S)-Hydroxydecanoyl-CoA hydro-lyase Fatty acid elongation in mitochondria / Fatty acid metabolism EC:4.2.1.17, encoded by HADHA and EHHADH and ECHS1. PMID 8012501, 8188243.
- NAD+ + (S)-Hydroxydecanoyl-CoA → H+ + NADH + 3-Oxodecanoyl-CoA in the peroxisome. (S)-Hydroxydecanoyl-CoA:NAD+ oxidoreductase Fatty acid elongation in mitochondria / Fatty acid metabolism EC:1.1.1.211 EC:1.1.1.35, encoded by HADHA and EHHADH and HADH. PMID 10231530, 10329704, 1550553, 1651711, 7150615, 8188243, 8687463, 9553139.
- CoA + 3-Oxodecanoyl-CoA → Acetyl-CoA + Octanoyl-CoA (n-C8:0CoA) in the peroxisome. acetyl-CoA C-acetyltransferase (octanoyl-CoA), peroxisomal (EC 2.3.1.16), encoded by ACAA1. PMID 1679347.
- NAD+ + CoA + Decanoyl-CoA (n-C10:0CoA) + O2 + H2O → H+ + NADH + Acetyl-CoA + Octanoyl-CoA (n-C8:0CoA) + Hydrogen peroxide in the peroxisome. fatty acid beta oxidation(C10-->C8)x, encoded by ACOX1 and EHHADH and HSD17B4 and ACAA1. PMID 11411544. CPT1,CACT and CPT2 in mitochondria then tranports it to mitochondrial matrix where it is further oxidized.
- NAD+ + CoA + H2O + trans-Dodec-2-enoyl-CoA → H+ + NADH + Acetyl-CoA + Decanoyl-CoA (n-C10:0CoA) in the peroxisome. fatty acid beta xoidation(C12:1-->C10)x, encoded by EHHADH and HSD17B4 and ACAA1. PMID 10709653, 11296696, 11330072, 16766224.
- NAD+ + CoA + Dodecanoyl-CoA (n-C12:0CoA) + O2 + H2O → H+ + NADH + Acetyl-CoA + Decanoyl-CoA (n-C10:0CoA) + Hydrogen peroxide in the peroxisome. fatty acid beta oxidation(C12-->C10)x, encoded by ACOX1 and EHHADH and HSD17B4 and ACAA1. PMID 11411544. after this stage,the activated fatty acid is transported to mitochondria,carnitine helps in the export.
- NAD+ + CoA + Tetradecanoyl-CoA (n-C14:0CoA) + O2 + H2O → H+ + NADH + Acetyl-CoA + Dodecanoyl-CoA (n-C12:0CoA) + Hydrogen peroxide in the peroxisome. fatty acid beta oxidation(C14-->C12)x, encoded by ACOX1 and EHHADH and HSD17B4 and ACAA1. PMID 11411544. the peroxosomal enzymes i.e acyl coA oxidases are specific for C6 or C4 acyl coA.
- 4 NAD+ + 4 CoA + Palmitoyl-CoA (n-C16:0CoA) + 4 O2 + 4 H2O → 4 H+ + 4 NADH + 4 Acetyl-CoA + Octanoyl-CoA (n-C8:0CoA) + 4 Hydrogen peroxide in the peroxisome. Beta oxidation of long chain fatty acid (EC 4.2.1.74), encoded by (ACOX1 and HSD17B4 and ACAA1) or (ACOX1 and ACAA1 and EHHADH) or (ACAA1 and ACOX1 and EHHADH) or (HSD17B4 and ACAA1 and ACOX1). _4 rounds of beta ox - in peroxisome, no fad, 1ste set of beta-ox is by acyl-coa oxidase (passes electrons directly to o2 -> h2o2) c16:0 -> c8:0, 4 step FAO lumped for 2 rounds  also includes EC 1.1.1.35, 1.1.1.211, 1.3.3.6, 4.2.1.17, 4.2.1.74 NJ
- Palmitoyl-CoA (n-C16:0CoA) + H2O → H+ + CoA + Hexadecanoate (n-C16:0) in the peroxisome. peroxisomal acyl-CoA thioesterase (EC 3.1.2.2, 3.1.2.22), encoded by (ACOT2) or (ACOT8) or (ACOT8) or (ACOT8) or (ACOT4). PMID 10092594.
- Palmitoyl-CoA (n-C16:0CoA) + L-Carnitine ⇌ CoA + L-palmitoylcarnitine in the peroxisome. Palmitoyl-CoA:L-carnitine O-palmitoyltransferase Fatty acid metabolism EC:2.3.1.21, encoded by CPT1A and CPT2. PMID 1735445, 1988962, 2355017, 6361812, 7892212.
- NAD+ + CoA + Palmitoyl-CoA (n-C16:0CoA) + O2 + H2O → H+ + NADH + Acetyl-CoA + Tetradecanoyl-CoA (n-C14:0CoA) + Hydrogen peroxide in the peroxisome. fatty acid beta oxidation(C16-->C14)x, encoded by ACOX1 and EHHADH and HSD17B4 and ACAA1. PMID 11411544, 7876265. sequential beta oxidation of palmitoyl coA upto the stage of either hexanoyl coA or butanoyl coA.
- CoA + 3-Oxohexacosyl-CoA → Acetyl-CoA + tetracosanoyl-CoA (n-C24:0CoA) in the peroxisome. acetyl-CoA acyltransferase (tetracosanoyl-CoA), peroxisomal (EC 2.3.1.16), encoded by ACAA1. PMID 1679347.
- H2O + NAD+ + Pristanal c → 2 H+ + NADH + pristanic acid in the cytosol. aldehyde dehydrogenase (pristanal, NAD), encoded by ALDH3A2. PMID 11591435, 8528251.
- ATP + CoA + pristanic acid → AMP + Diphosphate + pristanoyl coa in the cytosol. fatty-acid--CoA ligase (EC 6.2.1.3), encoded by SLC27A2. PMID 11591435. current models suggest COAL activity occurs on outer peroxisomal membrane NJ
- Acetyl-CoA + L-Carnitine ⇌ CoA + O-acetylcarnitine in the endoplasmic reticulum. carnitine O-acetyltransferase, endolasmic reticulum (EC 2.3.1.7), encoded by CRAT. PMID 11257506, 3759988.
- CoA + O-acetylcarnitine ⇌ Acetyl-CoA + L-Carnitine in the mitochondrion. carnitine O-aceyltransferase, mitochondrial (EC 2.3.1.7), encoded by CRAT. PMID 3759988.
- Acetyl-CoA + ATP + Bicarbonate → H+ + ADP + Malonyl-CoA + phosphate in the mitochondrion. Acetyl-Coa carboxylase, beta isoform (EC 6.4.1.2), encoded by ACACB. PMID 10677481. TDV (9/14/2004)
- H+ + Malonyl-CoA → CO2 + Acetyl-CoA in the mitochondrion. Malonyl-CoA Decarboxylase, mitochondrial (EC 4.1.1.9), encoded by MLYCD. PMID 12123667, 12955715. TDV (9/14/2004) added "m" to denote compartmentalization - NCD
- Acetyl-CoA + Octanoyl-CoA (n-C8:0CoA) ⇌ CoA + 3-Oxodecanoyl-CoA in the mitochondrion. Octanoyl-CoA:acetyl-CoA C-acyltransferase Fatty acid elongation in mitochondria / Fatty acid metabolism EC:2.3.1.16, encoded by HADHB and (ACAA2 or ACAA1). PMID 1121274, 1679347, 3194209, 6378901, 8241273.
- NAD+ + (S)-Hydroxydecanoyl-CoA ⇌ H+ + NADH + 3-Oxodecanoyl-CoA in the mitochondrion. (S)-Hydroxydecanoyl-CoA:NAD+ oxidoreductase Fatty acid elongation in mitochondria / Fatty acid metabolism EC:1.1.1.35 EC:1.1.1.211, encoded by HADHA and EHHADH and HADH. PMID 10231530, 10329704, 1550553, 1651711, 7150615, 8188243, 8687463, 9553139.
- Acetyl-CoA + Decanoyl-CoA (n-C10:0CoA) ⇌ CoA + 3-Oxododecanoyl-CoA in the mitochondrion. Decanoyl-CoA:acetyl-CoA C-acyltransferase Fatty acid elongation in mitochondria / Fatty acid metabolism EC:2.3.1.16, encoded by HADHB and (ACAA2 or ACAA1). PMID 1121274, 1679347, 3194209, 6378901, 8241273.
- NAD+ + (S)-3-Hydroxydodecanoyl-CoA ⇌ H+ + NADH + 3-Oxododecanoyl-CoA in the mitochondrion. (S)-3-Hydroxydodecanoyl-CoA:NAD+ oxidoreductase Fatty acid elongation in mitochondria / Fatty acid metabolism EC:1.1.1.35 EC:1.1.1.211, encoded by HADHA and EHHADH and HADH. PMID 10231530, 10329704, 1550553, 1651711, 7150615, 8188243, 8687463, 9553139.
- CoA + 3-oxolinoleoyl-CoA ⇌ Acetyl-CoA + cis,cis-palmito-7,10-dienoyl-CoA in the mitochondrion. RE1531 (EC 2.3.1.16), encoded by (ACAA2) or (HADHB) or (HADHA). PMID 10407780, 7923814, 9568246, 9920399.
- FAD + cis,cis-palmito-7,10-dienoyl-CoA ⇌ FADH2 + trans,cis,cis-2,7,10-hexadecatrienoyl-CoA in the mitochondrion. RE1517 (EC 1.3.99.13), encoded by (ACADL) or (ACOX1). PMID 10407780, 11356167, 8973539.
- H2O + trans,cis,cis-2,7,10-hexadecatrienoyl-CoA ⇌ (3S)-3-hydroxy-cis,cis-palmito-7,10-dienoyl-CoA in the mitochondrion. RE1522 (EC 4.2.1.17), encoded by (ECHS1) or (HADHA) or (EHHADH) or (HADHB). PMID 10407780, 7775433, 7923814, 9568246, 9920399.
- NAD+ + (3S)-3-hydroxy-cis,cis-palmito-7,10-dienoyl-CoA ⇌ H+ + NADH + 3-oxo-cis,cis-7,10-hexadecadienoyl-CoA in the mitochondrion. RE1525 (EC 1.1.1.35), encoded by (HSD17B4) or (EHHADH) or (HADH) or (HSD17B10). PMID 10407780, 7775433.
- CoA + 3-oxo-cis,cis-7,10-hexadecadienoyl-CoA ⇌ Acetyl-CoA + cis,cis-myristo-5,8-dienoyl-CoA in the mitochondrion. RE1532 (EC 2.3.1.16), encoded by (ACAA2) or (HADHB) or (HADHA). PMID 10407780, 7775433, 7923814, 9568246, 9920399.
- FAD + cis,cis-myristo-5,8-dienoyl-CoA ⇌ FADH2 + trans-2-cis,cis-5,8-tetradecatrienoyl-CoA in the mitochondrion. RE1518 (EC 1.3.99.13), encoded by (ACADL) or (ACOX1). PMID 10407780, 11356167, 8973539.
- H2O + trans-2-cis,cis-5,8-tetradecatrienoyl-CoA ⇌ 3(S)-hydroxy-5Z,8Z-tetradecadienoyl-CoA in the mitochondrion. RE1521 (EC 4.2.1.17), encoded by (ECHS1) or (HADHA) or (EHHADH) or (HADHB). PMID 10407780, 7923814, 9568246, 9920399.
- NAD+ + 3(S)-hydroxy-5Z,8Z-tetradecadienoyl-CoA ⇌ H+ + NADH + 3-oxo-cis,cis-5,8-tetradecadienoyl-CoA in the mitochondrion. RE1526 (EC 1.1.1.35), encoded by (HSD17B4) or (EHHADH) or (HADH) or (HSD17B10). PMID 11451959.
- CoA + 3-oxo-cis,cis-5,8-tetradecadienoyl-CoA ⇌ Acetyl-CoA + cis,cis-3,6-Dodecadienoyl-CoA in the mitochondrion. RE1533 (EC 2.3.1.16), encoded by (ACAA2) or (HADHB) or (HADHA). PMID 10407780, 7923814, 9568246, 9920399.
- cis,cis-3,6-Dodecadienoyl-CoA ⇌ trans,cis-Lauro-2,6-dienoyl-CoA in the mitochondrion. RE1573 (EC 5.3.3.8), encoded by (ECI1) or (ECI2) or (EHHADH). PMID 10407780.
- H2O + trans,cis-Lauro-2,6-dienoyl-CoA ⇌ (3S)-3-hydroxydodec-cis-6-enoyl-CoA in the mitochondrion. RE1520 (EC 4.2.1.17), encoded by (ECHS1) or (HADHA) or (EHHADH) or (HADHB). PMID 10407780, 7923814, 9568246, 9920399.
- NAD+ + (3S)-3-hydroxydodec-cis-6-enoyl-CoA ⇌ H+ + NADH + 3-oxolaur-6-cis-enoyl-CoA in the mitochondrion. RE1527 (EC 1.1.1.35), encoded by (HSD17B4) or (EHHADH) or (HADH) or (HSD17B10). PMID 11451959.
- CoA + 3-oxolaur-6-cis-enoyl-CoA ⇌ Acetyl-CoA + cis-deca-4-enoyl-CoA in the mitochondrion. RE1534 (EC 2.3.1.16), encoded by (ACAA2) or (HADHB) or (HADHA). PMID 10407780, 7923814, 9568246, 9920399.
- FAD + cis-deca-4-enoyl-CoA ⇌ FADH2 + trans,cis-deca-2,4-dienoyl-CoA in the mitochondrion. RE1519 (EC 1.3.99.13), encoded by (ACADL) or (ACOX1). PMID 10407780, 11356167, 8973539.
- H+ + NADPH + trans,cis-deca-2,4-dienoyl-CoA ⇌ NADP+ + trans-3-decenoyl-CoA in the mitochondrion. RE3627 (EC 1.1.1.35), encoded by (HSD17B4) or (EHHADH) or (HADH) or (HSD17B10). PMID 11356164, 7775433.
- trans-Dec-2-enoyl-CoA ⇌ trans-3-decenoyl-CoA in the mitochondrion. RE3628 (EC 5.3.3.8), encoded by (ECI1) or (ECI2) or (EHHADH). PMID 11356164, 7775433.
- O2 + cis-deca-4-enoyl-CoA → Hydrogen peroxide + trans,cis-deca-2,4-dienoyl-CoA in the mitochondrion. RE3626 (EC 1.3.3.6), encoded by ACOX1. PMID 11356164, 7775433.
- CoA + 3-oxopalmitoleoyl-CoA ⇌ Acetyl-CoA + cis-myrist-7-enoyl-CoA in the mitochondrion. RE2916 (EC 2.3.1.16), encoded by (ACAA2) or (HADHB) or (HADHA). PMID 7923814, 9568246, 9920399.
- FAD + cis-myrist-7-enoyl-CoA ⇌ FADH2 + trans,cis-myristo-2,7-dienoyl-CoA in the mitochondrion. RE2914 (EC 1.3.99.3), encoded by (ACADM) or (ACADL) or (ACADSB) or (ACOX1). PMID 1047780, 11135616, 8973539.
- H2O + trans,cis-myristo-2,7-dienoyl-CoA ⇌ cis-(3S)-hydroxytetradec-7-enoyl-CoA in the mitochondrion. RE2920 (EC 4.2.1.17), encoded by (ECHS1) or (HADHA) or (EHHADH) or (HADHB). PMID 10407780, 7923814, 9568246, 9920399.
- NAD+ + cis-(3S)-hydroxytetradec-7-enoyl-CoA ⇌ H+ + NADH + 3-oxomyrist-7-enoyl-CoA in the mitochondrion. RE2909 (EC 1.1.1.35), encoded by (HADHA) or (HSD17B4) or (EHHADH) or (HADH) or (HSD17B10) or (HADHB). PMID 11427448, 7923814, 8319713, 9920399.
- CoA + 3-oxomyrist-7-enoyl-CoA ⇌ Acetyl-CoA + cis-laur-5-enoyl-CoA in the mitochondrion. RE2917 (EC 2.3.1.16), encoded by (ACAA2) or (HADHB) or (HADHA). PMID 7923814, 9568246, 9920399.
- FADH2 + trans,cis-dodeca-2,5-dienoyl-CoA ⇌ FAD + cis-laur-5-enoyl-CoA in the mitochondrion. RE2915 (EC 1.3.99.3), encoded by (ACADM) or (ACADL) or (ACADSB) or (ACOX1). PMID 1047780, 11135616, 8973539.
- CoA + 3-oxo-cis-8-tetradecenoyl-CoA ⇌ Acetyl-CoA + cis-6-dodecenoyl-CoA in the mitochondrion. RE3006 (EC 2.3.1.16), encoded by (ACAA2) or (HADHB) or (HADHA). PMID 10407780, 7775433.
- O2 + cis-6-dodecenoyl-CoA → Hydrogen peroxide + trans,cis-Lauro-2,6-dienoyl-CoA in the mitochondrion. RE3624 (EC 1.3.3.6), encoded by ACOX1. PMID 11356164, 7775433.
- CoA + 3-oxo-4(R),8-dimethyl-nonanoyl-CoA ⇌ Acetyl-CoA + 2(R),6-dimethyl-heptanoyl-CoA in the mitochondrion. RE3189 (EC 2.3.1.16), encoded by (ACAA2) or (HADHB) or (HADHA). PMID 10407780, 9469587, 9819701.
- 2(S),6-dimethyl-heptanoyl-CoA ⇌ 2(R),6-dimethyl-heptanoyl-CoA in the mitochondrion. RE3195 (EC 5.1.99.4), encoded by AMACR. PMID 10407780, 9469587, 9819701.
- CoA + 3-oxo-4-methyl-pentanoyl-CoA ⇌ Acetyl-CoA + isobutyryl-CoA(4-) in the mitochondrion. RE3191 (EC 2.3.1.16), encoded by (ACAA2) or (HADHB) or (HADHA). PMID 10407780, 9469587, 9819701.
- CoA + 3-oxo-10(R)-hydroxy-octadeca-6E,8E,12Z-trienoate ⇌ Acetyl-CoA + 8(R)-hydroxy-hexadeca-4E,6E,10Z-trienoate in the mitochondrion. RE3383 (EC 2.3.1.16), encoded by (ACAA2) or (HADHB) or (HADHA). PMID 11356170.
- O2 + 8(R)-hydroxy-hexadeca-4E,6E,10Z-trienoate → Hydrogen peroxide + 8(R)-hydroxy-hexadeca-2E,4E,6E,10Z-tetraenoate in the mitochondrion. RE3385 (EC 1.3.3.6), encoded by ACOX1. PMID 11356170.
- H+ + NADPH + 8(R)-hydroxy-hexadeca-2E,4E,6E,10Z-tetraenoate ⇌ NADP+ + 8(R)-hydroxy-hexadeca-2E,6E,10Z-trienoate in the mitochondrion. RE3391 (EC 1.3.1.34), encoded by DECR1. PMID 11356170.
- H2O + 8(R)-hydroxy-hexadeca-2E,6E,10Z-trienoate ⇌ 3(S),8(R)-dihydroxy-6E,10Z-hexadecadienoate in the mitochondrion. RE3386 (EC 4.2.1.17), encoded by (ECHS1) or (HADHA) or (EHHADH) or (HADHB). PMID 11356170.
- NAD+ + 3(S),8(R)-dihydroxy-6E,10Z-hexadecadienoate ⇌ H+ + NADH + 3-oxo-8(R)-hydroxy-hexadeca-6E,10Z-dienoate in the mitochondrion. RE3387 (EC 1.1.1.35), encoded by (HSD17B4) or (EHHADH) or (HADH) or (HSD17B10). PMID 11356170.
- CoA + 3-oxo-8(R)-hydroxy-hexadeca-6E,10Z-dienoate ⇌ Acetyl-CoA + 6(R)-hydroxy-tetradeca-4E,8Z-dienoate in the mitochondrion. RE3384 (EC 2.3.1.16), encoded by (ACAA2) or (HADHB) or (HADHA). PMID 11356170.
- O2 + 6(R)-hydroxy-tetradeca-4E,8Z-dienoate → Hydrogen peroxide + 6(R)-hydroxy-tetradeca-2E,4E,8Z-trienoate in the mitochondrion. RE3389 (EC 1.3.3.6), encoded by ACOX1. PMID 11356170.
- H+ + NADPH + 6(R)-hydroxy-tetradeca-2E,4E,8Z-trienoate ⇌ NADP+ + 6(R)-hydroxy-tetradeca-2E,8Z-dienoate in the mitochondrion. RE3392 (EC 1.3.1.34), encoded by DECR1. PMID 11356170.
- H2O + 6(R)-hydroxy-tetradeca-2E,8Z-dienoate ⇌ 3(S),6(R)-dihydroxy-tetradec-8Z-enoate in the mitochondrion. RE3390 (EC 4.2.1.17), encoded by (ECHS1) or (HADHA) or (EHHADH) or (HADHB). PMID 11356170.
- NAD+ + 3(S),6(R)-dihydroxy-tetradec-8Z-enoate ⇌ H+ + NADH + 3-oxo-6(R)-hydroxy-tetradec-8-cis-enoate in the mitochondrion. RE3393 (EC 1.1.1.35), encoded by (HSD17B4) or (EHHADH) or (HADH) or (HSD17B10). PMID 11356170.
- CoA + 3-oxo-6(R)-hydroxy-tetradec-8-cis-enoate ⇌ Acetyl-CoA + 4(R)-hydroxy-dodec-6Z-enoate in the mitochondrion. RE3388 (EC 2.3.1.16), encoded by (ACAA2) or (HADHB) or (HADHA). PMID 11356170.
- CoA + 3-oxo-8(S)-hydroxy-hexadeca-6E,10Z-dienoate ⇌ Acetyl-CoA + 6(S)-hydroxy-tetradeca-4E,8Z-dienoate in the mitochondrion. RE3394 (EC 2.3.1.16), encoded by (ACAA2) or (HADHB) or (HADHA). PMID 11356170.
- O2 + 6(S)-hydroxy-tetradeca-4E,8Z-dienoate → Hydrogen peroxide + 6(S)-hydroxy-tetradeca-2E,4E,8Z-trienoate in the mitochondrion. RE3395 (EC 1.3.3.6), encoded by ACOX1. PMID 11356170.
- H+ + NADPH + 6(S)-hydroxy-tetradeca-2E,4E,8Z-trienoate ⇌ NADP+ + 6(S)-hydroxy-tetradeca-2E,8Z-dienoate in the mitochondrion. RE3404 (EC 1.3.1.34), encoded by DECR1. PMID 11356170.
- H2O + 6(S)-hydroxy-tetradeca-2E,8Z-dienoate ⇌ 3(S),6(S)-dihydroxy-tetradec-8Z-enoate in the mitochondrion. RE3401 (EC 4.2.1.17), encoded by (ECHS1) or (HADHA) or (EHHADH) or (HADHB). PMID 11356170.
- NAD+ + 3(S),6(S)-dihydroxy-tetradec-8Z-enoate ⇌ H+ + NADH + 3-oxo-6(S)-hydroxy-tetradec-8Z-enoate in the mitochondrion. RE3402 (EC 1.1.1.35), encoded by (HSD17B4) or (EHHADH) or (HADH) or (HSD17B10). PMID 11356170.
- CoA + 3-oxo-6(S)-hydroxy-tetradec-8Z-enoate ⇌ Acetyl-CoA + 4(S)-hydroxy-dodec-6Z-enoate in the mitochondrion. RE3400 (EC 2.3.1.16), encoded by (ACAA2) or (HADHB) or (HADHA). PMID 11356170.
- CoA + 3-oxo-10(S)-hydroxy-octadeca-6E,8E,12Z-trienoate ⇌ Acetyl-CoA + 8(S)-hydroxy-hexadeca-4E,6E-10Z-trienoate in the mitochondrion. RE3396 (EC 2.3.1.16), encoded by (ACAA2) or (HADHB) or (HADHA). PMID 11356170.
- O2 + 8(S)-hydroxy-hexadeca-4E,6E-10Z-trienoate → Hydrogen peroxide + 8(S)-hydroxy-hexadeca-2E,4E,6E,10Z-tetraenoate in the mitochondrion. RE3397 (EC 1.3.3.6), encoded by ACOX1. PMID 11356170.
- H+ + NADPH + 8(S)-hydroxy-hexadeca-2E,4E,6E,10Z-tetraenoate ⇌ NADP+ + 8(S)-hydroxy-hexadeca-2E,6E,10Z-trienoate in the mitochondrion. RE3403 (EC 1.3.1.34), encoded by DECR1. PMID 11356170.
- H2O + 8(S)-hydroxy-hexadeca-2E,6E,10Z-trienoate ⇌ 3(S),8(S)-dihydroxy-6E,10Z-hexadecadienoate in the mitochondrion. RE3398 (EC 4.2.1.17), encoded by (ECHS1) or (HADHA) or (EHHADH) or (HADHB). PMID 11356170.
- NAD+ + 3(S),8(S)-dihydroxy-6E,10Z-hexadecadienoate ⇌ H+ + NADH + 3-oxo-8(S)-hydroxy-hexadeca-6E,10Z-dienoate in the mitochondrion. RE3399 (EC 1.1.1.35), encoded by (HSD17B4) or (EHHADH) or (HADH) or (HSD17B10). PMID 11356170.
- trans-2-cis,cis-5,8-tetradecatrienoyl-CoA ⇌ (3E,5Z,8Z)-tetradecatrienoyl-CoA in the mitochondrion. RE2999 (EC 5.3.3.8), encoded by (ECI1) or (ECI2) or (EHHADH). PMID 10407780, 7775433.
- (3E,5Z,8Z)-tetradecatrienoyl-CoA ⇌ trans-2-cis,cis-4,8-tetradecatrienoyl-CoA in the mitochondrion. RE3000, encoded by ECH1. PMID 10407780, 7775433.
- H+ + NADPH + trans-2-cis,cis-4,8-tetradecatrienoyl-CoA ⇌ NADP+ + trans-3-cis-8-tetradecadienoyl-CoA in the mitochondrion. RE3001 (EC 1.3.1.34), encoded by DECR1. PMID 10407780, 7775433.
- trans-2-cis-8-tetradecadienoyl-CoA ⇌ trans-3-cis-8-tetradecadienoyl-CoA in the mitochondrion. RE3003 (EC 5.3.3.8), encoded by (ECI1) or (ECI2) or (EHHADH). PMID 10407780, 7775433.
- O2 + cis,cis-myristo-5,8-dienoyl-CoA → Hydrogen peroxide + trans-2-cis,cis-5,8-tetradecatrienoyl-CoA in the mitochondrion. RE2998 (EC 1.3.3.6), encoded by ACOX1. PMID 10407780, 7775433.
- 3Z,7Z,10Z-hexadecatrienoyl-CoA ⇌ trans,cis,cis-2,7,10-hexadecatrienoyl-CoA in the mitochondrion. RE2992 (EC 5.3.3.8), encoded by (ECI1) or (ECI2) or (EHHADH). PMID 10407780, 7775433.
- Malonyl-CoA + acyl carrier protein ⇌ CoA + Malonyl-[acyl-carrier protein] in the mitochondrion. Malonyl-CoA-ACP transacylase, mitochondrial (EC 2.3.1.39), encoded by (MCAT) or (MCAT). PMID 12882974.
- Malonyl-CoA + L-Carnitine → CoA + Malonyl-Carnitin in the mitochondrion. Palmitoyl-CoA:L-carnitine O-palmitoyltransferase Fatty acid metabolism EC:2.3.1.21, encoded by CPT1A and CPT2. PMID 1735445, 1988962, 2355017, 6361812, 7892212. Closed in the default model.
- CoA + propionyl-carnitine ⇌ Propanoyl-CoA + L-Carnitine in the mitochondrion. carnitine O-aceyltransferase, mitochondrial (EC 2.3.1.7), encoded by CRAT. PMID 11257506, 3759988.
- CoA + 2,6 dimethylheptanoyl carnitine ⇌ L-Carnitine + 2,6 dimethylheptanoyl-CoA in the mitochondrion. 2,6 dimethylheptanoly CoA carnitine transferase, no gene assigned. PMID 9819701. made reversible since Keq ~ 0.6. dmhptcoa is  a special case because its biochemical fate has not be elucidated. NJ
- CoA + 4,8-dimethylnonanoyl carnitine ⇌ L-Carnitine + 4,8 dimethylnonanoyl-CoA in the mitochondrion. DMNONCRNCPT2, no gene assigned. PMID 9299016, 9819701.
- L-Carnitine + palmitoleyl-CoA(4-) → CoA + palmitoleoyl-Carnitine in the mitochondrion. Palmitoyl-CoA:L-carnitine O-palmitoyltransferase Fatty acid metabolism EC:2.3.1.21, encoded by CPT1A and CPT2. PMID 1735445, 1988962, 2355017, 6361812, 7892212. Closed in the default model.
- Propanoyl-CoA [cytosol] + L-Carnitine [mitochondrion] → Propanoyl-CoA [mitochondrion] + L-Carnitine [cytosol]. Active transport, no gene assigned. PMID 12133002, 4475632, 5810070.
- adrenyl coenzyme A + L-Carnitine → CoA + Adrenyl carnitine in the cytosol. carnitine O-palmitoyltransferase (EC 2.3.1.21), encoded by (CPT1B) or (CPT1B) or (CPT1B) or (CPT1C) or (CPT1A) or (CPT1B).
- Adrenyl carnitine [cytosol] → Adrenyl carnitine [mitochondrion]. transport into the mitochondria (carnitine), encoded by (SLC25A20) or (SLC25A20).
- CoA + Adrenyl carnitine → adrenyl coenzyme A + L-Carnitine in the mitochondrion. carnitine transferase, encoded by CPT2.
- H2O + CoA + NAD+ + FAD + adrenyl coenzyme A → H+ + NADH + Acetyl-CoA + FADH2 + arachidonoyl-CoA(4-) in the mitochondrion. Beta oxidation of long chain fatty acid (EC 4.2.1.74), encoded by (ACADM) or (ACADS). _1 round beta ox peroxisomal (very long chain FA) c22:4,n-6 -> c20:4, n-6 - final '6' in abbreviation indicates omega6 FA 4 step FAO lumped for 2 rounds  also includes EC 1.1.1.35, 1.1.1.211, 1.3.3.6, 4.2.1.17, 4.2.1.74 NJ
- 9 H2O + 9 CoA + 9 NAD+ + 5 FAD + arachidonoyl-CoA(4-) → 9 H+ + 9 NADH + 10 Acetyl-CoA + 5 FADH2 in the mitochondrion. Beta oxidation of long chain fatty acid (EC 1.3.99.3), encoded by (ACADS) or (ACADS) or (ACADM) or (ACADM). PMID 2565344, 3035565. TV Other enzymes: 1.3.3.6, 4.2.1.74, 4.2.1.17, 1.1.1.35, 1.1.1.211
- O2 + arachidonoyl-CoA(4-) → Hydrogen peroxide + 2-trans-cis,cis,cis,cis-4,8,11,14-eicosapentaenoyl-CoA in the mitochondrion. RE2985 (EC 1.3.3.6), encoded by ACOX1. PMID 10407780, 7775433.
- 2-trans-cis,cis,cis,cis-4,8,11,14-eicosapentaenoyl-CoA ⇌ trans-3-cis-5,8,11,14-eicosapentaenoyl-CoA in the mitochondrion. RE2995 (EC 5.3.3.8), encoded by (ECI1) or (ECI2) or (EHHADH) or (ECH1). PMID 10407780, 7775433.
- CoA + butyryl carnitine ⇌ Butanoyl-CoA + L-Carnitine in the mitochondrion. transport of butyryl carnitine in the mitochondrial matrix for final hydrolysis, encoded by CPT2. CPT-2 reaction
- Butanoyl-CoA [mitochondrion] + L-Carnitine [cytosol] → L-Carnitine [mitochondrion] + Butanoyl-CoA [cytosol]. Facilitated diffusion, no gene assigned. PMID 14598172, 6361812, 8132483.
- L-Carnitine + Butanoyl-CoA → CoA + O-Butanoylcarnitine in the cytosol. EC:2.3.1.21, no gene assigned. PMID 12133002, 4475632, 5810070. Closed in the default model.
- L-Carnitine + Butanoyl-CoA ⇌ CoA + butyryl carnitine in the cytosol. production of butyrylcarnitine, encoded by CPT1A or CPT1B or CPT1C. PMID 20591710, 18175080.
- butyryl carnitine [cytosol] → butyryl carnitine [extracellular space]. transport of butyryl carnitine into the extra cellular space, no gene assigned. elevated in SCAD, multiple coA dehydrogenase deficiency, GA-2, ethyl malonic encephalopathy, isobutyryl coa dehydrogenase deficiency, beta keto thiolase deficiency and formimino glutamic aciduria.
- CoA + 11-octadecenoyl carnitine ⇌ L-Carnitine + 11-octadecenoylcoa in the mitochondrion. transport of 11-octadecenoyl carnitine into the mitochondrial matrix, encoded by CPT2.
- CoA + octadecenoyl carnitine (hypothetical, position of double bond unknown) ⇌ L-Carnitine + octadecenoylcoa in the mitochondrion. transport of Octadecenoyl-CoA into mitochondrial matrix, encoded by CPT2.
- H2O + FAD + octadecenoylcoa → FADH2 + 3-hydroxyoctadecenoylcoa in the mitochondrion. fatty acid beta oxidation(C18:1-->C18:1OH)m, encoded by ACADVL and HADHA. PMID 9510849.
- 3-hydroxyoctadecenoylcoa [mitochondrion] ⇌ 3-hydroxyoctadecenoylcoa [cytosol]. transport of 3-hydroxyoctadecenoylcoa from mitochondria into the cytosol, encoded by DBI. PMID 20511713, 11859412, 16908521, 8001684. acyl coA binding protein is localized in cytosol, nucelus, golgi, E.R., mitochondrial inter memebrane space. In mitochondria its released when the integrity of the organelle is compromised. It has wide role in lipid metabolism, also acts as a coA transporter between different cellular compartments. can transport accumulated acyl coAs from cutosol into mitochondria for beta oxidation or into cytosol for either transport into other compartemnts or for elliciting signalling cascades.
- L-Carnitine + 3-hydroxyoctadecenoylcoa ⇌ CoA + 3-hydroxy-octadecenoyl carnitine in the cytosol. production of 3-hydroxyoctadecenoylcarnitinec, encoded by CPT1A or CPT1B or CPT1C.
- 3-hydroxy-octadecenoyl carnitine [cytosol] → 3-hydroxy-octadecenoyl carnitine [extracellular space]. transport of 3-hydroxy-octadecenoyl carnitine into extra cellular space, no gene assigned. elevated in LCHAD and TFP deficiency.

Subsystem: Fatty acid oxidation